AGORA2 Enterococcus faecalis B3031: Alanine and aspartate metabolism
Organism: Enterococcus faecalis B3031
6 reactions and 7 genes.

1. Alanine glyoxylate aminotransferase (irreversible), EC 2.6.1.44
   L-alanine + glyoxylate => Glycine + Pyruvate  (cytosol)
   Genes: SA7_RS18295 and SA7_RS18295
   MetaNetX MNXR574

2. Alanine Racemase, EC 5.1.1.1
   L-alanine <=> D-alanine  (cytosol)
   Genes: 1157361.3.820.peg
   Rhea 20252; KEGG R00401; MetaNetX MNXR95693

3. D-alanine--D-alanine ligase (EC 6.3.2.4)
   2 D-alanine + ATP => ADP + D-Alanyl-D-alanine + H+ + phosphate  (cytosol)
   MetaNetX MNXR614

4. Argininosuccinate Lyase, EC 4.3.2.1
   N(omega)-(L-Arginino)succinate <=> L-arginine + Fumarate  (cytosol)
   Genes: 1157361.3.2207_25.peg
   Rhea 24023; KEGG R01086; MetaNetX MNXR95948

5. L-Asparagine Amidohydrolase / Cyanoamino Acid Metabolism / Nitrogen Metabolism Ec:3.5.1.1 Ec:3.5.1.38
   L-asparagine + H2O => L-aspartate + Ammonium  (cytosol)
   Genes: 1157361.3.1122_15.peg
   MetaNetX MNXR81754

6. Aspartate Transaminase, EC 2.6.1.1
   2-Oxoglutarate + L-aspartate <=> L-glutamate + Oxaloacetate  (cytosol)
   Genes: 1157361.3.155.peg or 1157361.3.2217.peg or 1157361.3.861.peg
   Rhea 21827; KEGG R00355; MetaNetX MNXR96079